One subsystem of iCBI665 (TrinhLab/ctherm-gem), a genome-scale metabolic model of an organism or community that the file does not name: 13 reactions and 18 genes.
The model file names no subsystems; reactions are grouped by the subsystem or pathway that their identifiers have in BiGG, VMH, KEGG or MetaCyc, so a group may be only a fragment of its pathway.

1. ATP adenylylsulfate 3 phosphotransferase, EC 2.7.1.25
   APS + ATP -> ADP + H plus + 3 phosphoadenylylsulfate  (cytosol_0)
   Genes: CLO1313_RS00635_CDS_1 [CLO1313_RS00635]

2. 3 Mercaptolactate NAD plus oxidoreductase, EC 1.1.1.27
   H plus + Mercaptopyruvate + NADH -> 3 Mercaptolactate + NAD  (cytosol_0)
   Genes: CLO1313_RS05890_CDS_1 [CLO1313_RS05890] or CLO1313_RS09495_CDS_1 [CLO1313_RS09495]

3. adenosine 3 5 bisphosphate sulfite oxidized thioredoxin oxidoreductase 3 phosphoadenosine 5 phosphosulfate forming, EC 1.8.4.8
   3 phosphoadenylylsulfate + trdrd -> H plus + Adenosine 3 5 bisphosphate + Sulfite + trdox  (cytosol_0)
   Genes: CLO1313_RS00625_CDS_1 [CLO1313_RS00625] or CLO1313_RS00630_CDS_1 [CLO1313_RS00630]

4. Adenosine 3 5 bisphosphate 3 phosphohydrolase, EC 3.1.3.7, 3.1.3.97
   H2O + Adenosine 3 5 bisphosphate -> AMP + Phosphate  (cytosol_0)
   Genes: CLO1313_RS00635_CDS_1 [CLO1313_RS00635]

5. acetyl CoA L serine O acetyltransferase, EC 2.3.1.30
   Acetyl CoA + L Serine -> O Acetyl L serine + CoA  (cytosol_0)
   Genes: CLO1313_RS13840_CDS_1 [CLO1313_RS13840]

6. O3 acetyl L serine hydrogen sulfide 2 amino 2 carboxyethyltransferase, EC 2.5.1.47, 2.5.1.65
   O Acetyl L serine + H2S -> Acetate + L Cysteine  (cytosol_0)
   Genes: CLO1313_RS12835_CDS_1 [CLO1313_RS12835] or CLO1313_RS11805_CDS_1 [CLO1313_RS11805] or CLO1313_RS11850_CDS_1 [CLO1313_RS11850] or CLO1313_RS12845_CDS_1 [CLO1313_RS12845]

7. L Cysteine hydrogen sulfide lyase deaminating pyruvate forming, EC 4.4.1.1, 4.4.1.28, 4.4.1.8
   L Cysteine + H2O -> H2S + H plus + NH3 + Pyruvate  (cytosol_0)
   Genes: CLO1313_RS11800_CDS_1 [CLO1313_RS11800] or CLO1313_RS01965_CDS_1 [CLO1313_RS01965] or CLO1313_RS01970_CDS_1 [CLO1313_RS01970]

8. L cysteinylglycine dipeptidase, EC 3.4.11.1, 3.4.11.2, 3.4.11.23
   Cys Gly + H2O <-> L Cysteine + Glycine  (cytosol_0)
   Genes: CLO1313_RS03625_CDS_1 [CLO1313_RS03625]

9. O3 Acetyl L serine acetate lyase adding hydrogen sulfide, EC 2.5.1.47
   O Acetyl L serine + H2S2O3 -> Acetate + H plus + S sulfocysteine  (cytosol_0)
   Genes: CLO1313_RS11800_CDS_1 [CLO1313_RS11800] or CLO1313_RS12835_CDS_1 [CLO1313_RS12835] or CLO1313_RS11850_CDS_1 [CLO1313_RS11850] or CLO1313_RS12845_CDS_1 [CLO1313_RS12845]

10. O3 acetyl L serine thiosulfate 2 amino 2 carboxyethyltransferase reducing L cysteine forming, EC 2.5.1.47, 2.5.1.49, 4.2.99.8
   O Acetyl L serine + trdrd + H2S2O3 -> Acetate + L Cysteine + H plus + Sulfite + trdox  (cytosol_0)
   Genes: CLO1313_RS12835_CDS_1 [CLO1313_RS12835] or CLO1313_RS11805_CDS_1 [CLO1313_RS11805] or CLO1313_RS12845_CDS_1 [CLO1313_RS12845] or CLO1313_RS11850_CDS_1 [CLO1313_RS11850]

11. L Cystine L Cysteine lyase deaminating, EC 4.4.1.1, 4.4.1.8, 4.4.1.
   L Cystine + H2O -> NH3 + Pyruvate + Thiocysteine  (cytosol_0)
   Genes: CLO1313_RS11800_CDS_1 [CLO1313_RS11800] or CLO1313_RS01965_CDS_1 [CLO1313_RS01965] or CLO1313_RS01970_CDS_1 [CLO1313_RS01970]

12. L Cysteine 2 oxoglutarate aminotransferase, EC 2.6.1.1, 2.6.1.3
   L Glutamate + Mercaptopyruvate -> 2 Oxoglutarate + L Cysteine  (cytosol_0)
   Genes: CLO1313_RS07420_CDS_1 [CLO1313_RS07420] or CLO1313_RS09395_CDS_1 [CLO1313_RS09395] or CLO1313_RS01930_CDS_1 [CLO1313_RS01930] or CLO1313_RS08370_CDS_1 [CLO1313_RS08370]

13. L cysteate 2 oxoglutarate aminotransferase, EC 2.6.1.1
   L Cysteate + 2 Oxoglutarate <-> 3 Sulfopyruvate + L Glutamate  (cytosol_0)
   Genes: CLO1313_RS07420_CDS_1 [CLO1313_RS07420] or CLO1313_RS09395_CDS_1 [CLO1313_RS09395] or CLO1313_RS01930_CDS_1 [CLO1313_RS01930] or CLO1313_RS08370_CDS_1 [CLO1313_RS08370]

Genes: CLO1313_RS00635_CDS_1, CLO1313_RS13840_CDS_1, CLO1313_RS11800_CDS_1, CLO1313_RS01965_CDS_1, CLO1313_RS01970_CDS_1, CLO1313_RS07420_CDS_1, CLO1313_RS09395_CDS_1, CLO1313_RS01930_CDS_1, CLO1313_RS08370_CDS_1, CLO1313_RS12835_CDS_1, CLO1313_RS11805_CDS_1, CLO1313_RS11850_CDS_1, CLO1313_RS12845_CDS_1, CLO1313_RS03625_CDS_1, CLO1313_RS00625_CDS_1, CLO1313_RS00630_CDS_1, CLO1313_RS05890_CDS_1, CLO1313_RS09495_CDS_1

Subsystem: Cysteine Metabolism